Pathway: Metabolic pathways - Erwinia sorbitola (part 1 of 9)
KEGG pathway erwi01100
Organism: Erwinia sorbitola (Prokaryotes > Bacteria > Enterobacteria > Erwinia)
Projected from a reference pathway through KEGG orthologs, so not all of it need apply to this organism.
Class: Pathway map

Fatty acid biosynthesis, elongation (module M00083, complete in this genome):
1) Acetyl-[acyl-carrier protein] + Malonyl-[acyl-carrier protein] <=> Acetoacetyl-[acp]. Acetyl-[acyl-carrier protein] + Malonyl-[acyl-carrier protein] <=> Acetoacetyl-[acp] + CO2 + Acyl-carrier protein (R04355, EC 2.3.1.179, 2.3.1.41). Catalysed by 3-oxoacyl-[acyl-carrier-protein] synthase I: GN242_05045, fabB (GN242_06125), GN242_12890, GN242_15180; 3-oxoacyl-[acyl-carrier-protein] synthase II: fabF (GN242_01440), fabF (GN242_12605), GN242_12875.
2) Acetoacetyl-[acp] <=> (3R)-3-Hydroxybutanoyl-[acyl-carrier protein]. (3R)-3-Hydroxybutanoyl-[acyl-carrier protein] + NADP+ <=> Acetoacetyl-[acp] + NADPH + H+ (R04533, EC 1.1.1.100). Catalysed by 3-oxoacyl-[acyl-carrier protein] reductase: fabG (GN242_12615), fabG (GN242_15175), GN242_18960.
3) (3R)-3-Hydroxybutanoyl-[acyl-carrier protein] <=> But-2-enoyl-[acyl-carrier protein]. (3R)-3-Hydroxybutanoyl-[acyl-carrier protein] <=> But-2-enoyl-[acyl-carrier protein] + H2O (R04428, EC 4.2.1.59). Catalysed by 3-hydroxyacyl-[acyl-carrier protein] dehydratase / trans-2-decenoyl-[acyl-carrier protein] isomerase: fabA (GN242_13410); 3-hydroxyacyl-[acyl-carrier-protein] dehydratase: GN242_15165, fabZ (GN242_17070).
4) But-2-enoyl-[acyl-carrier protein] <=> Butyryl-[acp]. Butyryl-[acp] + NAD+ <=> But-2-enoyl-[acyl-carrier protein] + NADH + H+ (R04429, EC 1.3.1.9). Catalysed by enoyl-[acyl-carrier protein] reductase / trans-2-enoyl-CoA reductase (NAD+): fabV (GN242_09860).
5) Butyryl-[acp] + Malonyl-[acyl-carrier protein] <=> 3-Oxohexanoyl-[acp]. Butyryl-[acp] + Malonyl-[acyl-carrier protein] <=> 3-Oxohexanoyl-[acp] + CO2 + Acyl-carrier protein (R04952, EC 2.3.1.179, 2.3.1.41). Catalysed by 3-oxoacyl-[acyl-carrier-protein] synthase I: GN242_05045, fabB, GN242_12890, GN242_15180; 3-oxoacyl-[acyl-carrier-protein] synthase II: fabF, GN242_12875.
6) 3-Oxohexanoyl-[acp] <=> (3R)-3-Hydroxyhexanoyl-[acyl-carrier protein]. (3R)-3-Hydroxyhexanoyl-[acyl-carrier protein] + NADP+ <=> 3-Oxohexanoyl-[acp] + NADPH + H+ (R04953, EC 1.1.1.100). Catalysed by 3-oxoacyl-[acyl-carrier protein] reductase: fabG, GN242_18960.
7) (3R)-3-Hydroxyhexanoyl-[acyl-carrier protein] <=> trans-Hex-2-enoyl-[acp]. (3R)-3-Hydroxyhexanoyl-[acyl-carrier protein] <=> trans-Hex-2-enoyl-[acp] + H2O (R04954, EC 4.2.1.59). Catalysed by 3-hydroxyacyl-[acyl-carrier protein] dehydratase / trans-2-decenoyl-[acyl-carrier protein] isomerase: fabA; 3-hydroxyacyl-[acyl-carrier-protein] dehydratase: GN242_15165, fabZ.
8) trans-Hex-2-enoyl-[acp] <=> Hexanoyl-[acp]. Hexanoyl-[acp] + NAD+ <=> trans-Hex-2-enoyl-[acp] + NADH + H+ (R04955, EC 1.3.1.9). Catalysed by enoyl-[acyl-carrier protein] reductase / trans-2-enoyl-CoA reductase (NAD+): fabV.
9) Hexanoyl-[acp] + Malonyl-[acyl-carrier protein] <=> 3-Oxooctanoyl-[acp]. Hexanoyl-[acp] + Malonyl-[acyl-carrier protein] <=> 3-Oxooctanoyl-[acp] + CO2 + Acyl-carrier protein (R04957, EC 2.3.1.179, 2.3.1.41). Catalysed by 3-oxoacyl-[acyl-carrier-protein] synthase I: GN242_05045, fabB, GN242_12890, GN242_15180; 3-oxoacyl-[acyl-carrier-protein] synthase II: fabF, GN242_12875.
10) 3-Oxooctanoyl-[acp] <=> (3R)-3-Hydroxyoctanoyl-[acyl-carrier protein]. (3R)-3-Hydroxyoctanoyl-[acyl-carrier protein] + NADP+ <=> 3-Oxooctanoyl-[acp] + NADPH + H+ (R04536, EC 1.1.1.100). Catalysed by 3-oxoacyl-[acyl-carrier protein] reductase: fabG, GN242_18960.
11) (3R)-3-Hydroxyoctanoyl-[acyl-carrier protein] <=> trans-Oct-2-enoyl-[acp]. (3R)-3-Hydroxyoctanoyl-[acyl-carrier protein] <=> trans-Oct-2-enoyl-[acp] + H2O (R04537, EC 4.2.1.59). Catalysed by 3-hydroxyacyl-[acyl-carrier protein] dehydratase / trans-2-decenoyl-[acyl-carrier protein] isomerase: fabA; 3-hydroxyacyl-[acyl-carrier-protein] dehydratase: GN242_15165, fabZ.
12) trans-Oct-2-enoyl-[acp] <=> Octanoyl-[acp]. Octanoyl-[acp] + NAD+ <=> trans-Oct-2-enoyl-[acp] + NADH + H+ (R04958, EC 1.3.1.9). Catalysed by enoyl-[acyl-carrier protein] reductase / trans-2-enoyl-CoA reductase (NAD+): fabV.
13) Octanoyl-[acp] + Malonyl-[acyl-carrier protein] <=> 3-Oxodecanoyl-[acp]. Octanoyl-[acp] + Malonyl-[acyl-carrier protein] <=> 3-Oxodecanoyl-[acp] + CO2 + Acyl-carrier protein (R04960, EC 2.3.1.179, 2.3.1.41). Catalysed by 3-oxoacyl-[acyl-carrier-protein] synthase I: GN242_05045, fabB, GN242_12890, GN242_15180; 3-oxoacyl-[acyl-carrier-protein] synthase II: fabF, GN242_12875.
14) 3-Oxodecanoyl-[acp] <=> (3R)-3-Hydroxydecanoyl-[acyl-carrier protein]. (3R)-3-Hydroxydecanoyl-[acyl-carrier protein] + NADP+ <=> 3-Oxodecanoyl-[acp] + NADPH (R04534, EC 1.1.1.100). Catalysed by 3-oxoacyl-[acyl-carrier protein] reductase: fabG, GN242_18960.
15) (3R)-3-Hydroxydecanoyl-[acyl-carrier protein] <=> trans-Dec-2-enoyl-[acp]. (3R)-3-Hydroxydecanoyl-[acyl-carrier protein] <=> trans-Dec-2-enoyl-[acp] + H2O (R04535, EC 4.2.1.59). Catalysed by 3-hydroxyacyl-[acyl-carrier protein] dehydratase / trans-2-decenoyl-[acyl-carrier protein] isomerase: fabA; 3-hydroxyacyl-[acyl-carrier-protein] dehydratase: GN242_15165, fabZ.
16) trans-Dec-2-enoyl-[acp] <=> Decanoyl-[acp]. Decanoyl-[acp] + NAD+ <=> trans-Dec-2-enoyl-[acp] + NADH + H+ (R04961, EC 1.3.1.9). Catalysed by enoyl-[acyl-carrier protein] reductase / trans-2-enoyl-CoA reductase (NAD+): fabV.
17) Decanoyl-[acp] + Malonyl-[acyl-carrier protein] <=> 3-Oxododecanoyl-[acp]. Decanoyl-[acp] + Malonyl-[acyl-carrier protein] <=> 3-Oxododecanoyl-[acp] + CO2 + Acyl-carrier protein (R04963, EC 2.3.1.179, 2.3.1.41). Catalysed by 3-oxoacyl-[acyl-carrier-protein] synthase I: GN242_05045, fabB, GN242_12890, GN242_15180; 3-oxoacyl-[acyl-carrier-protein] synthase II: fabF, GN242_12875.
18) 3-Oxododecanoyl-[acp] <=> (3R)-3-Hydroxydodecanoyl-[acyl-carrier protein]. (3R)-3-Hydroxydodecanoyl-[acyl-carrier protein] + NADP+ <=> 3-Oxododecanoyl-[acp] + NADPH + H+ (R04964, EC 1.1.1.100). Catalysed by 3-oxoacyl-[acyl-carrier protein] reductase: fabG, GN242_18960.
19) (3R)-3-Hydroxydodecanoyl-[acyl-carrier protein] <=> trans-Dodec-2-enoyl-[acp]. (3R)-3-Hydroxydodecanoyl-[acyl-carrier protein] <=> trans-Dodec-2-enoyl-[acp] + H2O (R04965, EC 4.2.1.59). Catalysed by 3-hydroxyacyl-[acyl-carrier protein] dehydratase / trans-2-decenoyl-[acyl-carrier protein] isomerase: fabA; 3-hydroxyacyl-[acyl-carrier-protein] dehydratase: GN242_15165, fabZ.
20) trans-Dodec-2-enoyl-[acp] <=> Dodecanoyl-[acyl-carrier protein]. Dodecanoyl-[acyl-carrier protein] + NAD+ <=> trans-Dodec-2-enoyl-[acp] + NADH + H+ (R04724, EC 1.3.1.9). Catalysed by enoyl-[acyl-carrier protein] reductase / trans-2-enoyl-CoA reductase (NAD+): fabV.
21) Dodecanoyl-[acyl-carrier protein] + Malonyl-[acyl-carrier protein] <=> 3-Oxotetradecanoyl-[acp]. Dodecanoyl-[acyl-carrier protein] + Malonyl-[acyl-carrier protein] <=> 3-Oxotetradecanoyl-[acp] + CO2 + Acyl-carrier protein (R04726, EC 2.3.1.179, 2.3.1.41). Catalysed by 3-oxoacyl-[acyl-carrier-protein] synthase I: GN242_05045, fabB, GN242_12890, GN242_15180; 3-oxoacyl-[acyl-carrier-protein] synthase II: fabF, GN242_12875.
22) 3-Oxotetradecanoyl-[acp] <=> (3R)-3-Hydroxytetradecanoyl-[acyl-carrier protein]. (3R)-3-Hydroxytetradecanoyl-[acyl-carrier protein] + NADP+ <=> 3-Oxotetradecanoyl-[acp] + NADPH + H+ (R04566, EC 1.1.1.100). Catalysed by 3-oxoacyl-[acyl-carrier protein] reductase: fabG, GN242_18960.
23) (3R)-3-Hydroxytetradecanoyl-[acyl-carrier protein] <=> trans-Tetradec-2-enoyl-[acp]. (3R)-3-Hydroxytetradecanoyl-[acyl-carrier protein] <=> trans-Tetradec-2-enoyl-[acp] + H2O (R04568, EC 4.2.1.59). Catalysed by 3-hydroxyacyl-[acyl-carrier protein] dehydratase / trans-2-decenoyl-[acyl-carrier protein] isomerase: fabA; 3-hydroxyacyl-[acyl-carrier-protein] dehydratase: GN242_15165, fabZ.
24) trans-Tetradec-2-enoyl-[acp] <=> Tetradecanoyl-[acp]. Tetradecanoyl-[acp] + NAD+ <=> trans-Tetradec-2-enoyl-[acp] + NADH + H+ (R04966, EC 1.3.1.9). Catalysed by enoyl-[acyl-carrier protein] reductase / trans-2-enoyl-CoA reductase (NAD+): fabV.
25) Tetradecanoyl-[acp] + Malonyl-[acyl-carrier protein] <=> 3-Oxohexadecanoyl-[acp]. Tetradecanoyl-[acp] + Malonyl-[acyl-carrier protein] <=> 3-Oxohexadecanoyl-[acp] + CO2 + Acyl-carrier protein (R04968, EC 2.3.1.179, 2.3.1.41). Catalysed by 3-oxoacyl-[acyl-carrier-protein] synthase I: GN242_05045, fabB, GN242_12890, GN242_15180; 3-oxoacyl-[acyl-carrier-protein] synthase II: fabF, GN242_12875.
26) 3-Oxohexadecanoyl-[acp] <=> (3R)-3-Hydroxypalmitoyl-[acyl-carrier protein]. (3R)-3-Hydroxypalmitoyl-[acyl-carrier protein] + NADP+ <=> 3-Oxohexadecanoyl-[acp] + NADPH + H+ (R04543, EC 1.1.1.100). Catalysed by 3-oxoacyl-[acyl-carrier protein] reductase: fabG, GN242_18960.
27) (3R)-3-Hydroxypalmitoyl-[acyl-carrier protein] <=> trans-Hexadec-2-enoyl-[acp]. (3R)-3-Hydroxypalmitoyl-[acyl-carrier protein] <=> trans-Hexadec-2-enoyl-[acp] + H2O (R04544, EC 4.2.1.59). Catalysed by 3-hydroxyacyl-[acyl-carrier protein] dehydratase / trans-2-decenoyl-[acyl-carrier protein] isomerase: fabA; 3-hydroxyacyl-[acyl-carrier-protein] dehydratase: GN242_15165, fabZ.
28) trans-Hexadec-2-enoyl-[acp] <=> Hexadecanoyl-[acp]. Hexadecanoyl-[acp] + NAD+ <=> trans-Hexadec-2-enoyl-[acp] + NADH + H+ (R04969, EC 1.3.1.9). Catalysed by enoyl-[acyl-carrier protein] reductase / trans-2-enoyl-CoA reductase (NAD+): fabV.

beta-Oxidation (module M00087, complete in this genome):
1) Palmitoyl-CoA <=> trans-Hexadec-2-enoyl-CoA. Palmitoyl-CoA + FAD <=> trans-Hexadec-2-enoyl-CoA + FADH2 (R01279, EC 1.3.99.-). Catalysed by acyl-CoA dehydrogenase: GN242_16755.
2) trans-Hexadec-2-enoyl-CoA <=> (S)-3-Hydroxyhexadecanoyl-CoA. (S)-3-Hydroxyhexadecanoyl-CoA <=> trans-Hexadec-2-enoyl-CoA + H2O (R04738, EC 4.2.1.17). Catalysed by 3-hydroxyacyl-CoA dehydrogenase / enoyl-CoA hydratase / 3-hydroxybutyryl-CoA epimerase: fadJ (GN242_06065); 3-hydroxyacyl-CoA dehydrogenase / enoyl-CoA hydratase / 3-hydroxybutyryl-CoA epimerase / enoyl-CoA isomerase: fadB (GN242_19885).
3) (S)-3-Hydroxyhexadecanoyl-CoA <=> 3-Oxopalmitoyl-CoA. (S)-3-Hydroxyhexadecanoyl-CoA + NAD+ <=> 3-Oxopalmitoyl-CoA + NADH + H+ (R04737, EC 1.1.1.35). Catalysed by 3-hydroxyacyl-CoA dehydrogenase / enoyl-CoA hydratase / 3-hydroxybutyryl-CoA epimerase: fadJ; 3-hydroxyacyl-CoA dehydrogenase / enoyl-CoA hydratase / 3-hydroxybutyryl-CoA epimerase / enoyl-CoA isomerase: fadB.
4) 3-Oxopalmitoyl-CoA <=> Tetradecanoyl-CoA + Acetyl-CoA. Tetradecanoyl-CoA + Acetyl-CoA <=> CoA + 3-Oxopalmitoyl-CoA (R03991, EC 2.3.1.16). Catalysed by acetyl-CoA acyltransferase: fadI (GN242_06060), fadA (GN242_19890).
5) Tetradecanoyl-CoA <=> trans-Tetradec-2-enoyl-CoA. Tetradecanoyl-CoA + FAD <=> trans-Tetradec-2-enoyl-CoA + FADH2 (R03990, EC 1.3.99.-). Catalysed by acyl-CoA dehydrogenase: GN242_16755.
6) trans-Tetradec-2-enoyl-CoA <=> (S)-3-Hydroxytetradecanoyl-CoA. (S)-3-Hydroxytetradecanoyl-CoA <=> trans-Tetradec-2-enoyl-CoA + H2O (R04740, EC 4.2.1.17). Catalysed by 3-hydroxyacyl-CoA dehydrogenase / enoyl-CoA hydratase / 3-hydroxybutyryl-CoA epimerase: fadJ; 3-hydroxyacyl-CoA dehydrogenase / enoyl-CoA hydratase / 3-hydroxybutyryl-CoA epimerase / enoyl-CoA isomerase: fadB.
7) (S)-3-Hydroxytetradecanoyl-CoA <=> 3-Oxotetradecanoyl-CoA. (S)-3-Hydroxytetradecanoyl-CoA + NAD+ <=> 3-Oxotetradecanoyl-CoA + NADH (R04739, EC 1.1.1.35). Catalysed by 3-hydroxyacyl-CoA dehydrogenase / enoyl-CoA hydratase / 3-hydroxybutyryl-CoA epimerase: fadJ; 3-hydroxyacyl-CoA dehydrogenase / enoyl-CoA hydratase / 3-hydroxybutyryl-CoA epimerase / enoyl-CoA isomerase: fadB.
8) 3-Oxotetradecanoyl-CoA <=> Lauroyl-CoA + Acetyl-CoA. Lauroyl-CoA + Acetyl-CoA <=> CoA + 3-Oxotetradecanoyl-CoA (R03858, EC 2.3.1.16). Catalysed by acetyl-CoA acyltransferase: fadI, fadA.
9) Lauroyl-CoA <=> 2-trans-Dodecenoyl-CoA. Lauroyl-CoA + FAD <=> 2-trans-Dodecenoyl-CoA + FADH2 (R03857, EC 1.3.99.-). Catalysed by acyl-CoA dehydrogenase: GN242_16755.
10) 2-trans-Dodecenoyl-CoA <=> (S)-3-Hydroxydodecanoyl-CoA. (S)-3-Hydroxydodecanoyl-CoA <=> 2-trans-Dodecenoyl-CoA + H2O (R04170, EC 4.2.1.17). Catalysed by 3-hydroxyacyl-CoA dehydrogenase / enoyl-CoA hydratase / 3-hydroxybutyryl-CoA epimerase: fadJ; 3-hydroxyacyl-CoA dehydrogenase / enoyl-CoA hydratase / 3-hydroxybutyryl-CoA epimerase / enoyl-CoA isomerase: fadB.
11) (S)-3-Hydroxydodecanoyl-CoA <=> 3-Oxododecanoyl-CoA. (S)-3-Hydroxydodecanoyl-CoA + NAD+ <=> 3-Oxododecanoyl-CoA + NADH + H+ (R04741, EC 1.1.1.35). Catalysed by 3-hydroxyacyl-CoA dehydrogenase / enoyl-CoA hydratase / 3-hydroxybutyryl-CoA epimerase: fadJ; 3-hydroxyacyl-CoA dehydrogenase / enoyl-CoA hydratase / 3-hydroxybutyryl-CoA epimerase / enoyl-CoA isomerase: fadB.
12) 3-Oxododecanoyl-CoA <=> Decanoyl-CoA + Acetyl-CoA. Decanoyl-CoA + Acetyl-CoA <=> CoA + 3-Oxododecanoyl-CoA (R04742, EC 2.3.1.16). Catalysed by acetyl-CoA acyltransferase: fadI, fadA.
13) Decanoyl-CoA <=> trans-Dec-2-enoyl-CoA. Decanoyl-CoA + FAD <=> trans-Dec-2-enoyl-CoA + FADH2 (R04754, EC 1.3.99.-). Catalysed by acyl-CoA dehydrogenase: GN242_16755.
14) trans-Dec-2-enoyl-CoA <=> (S)-Hydroxydecanoyl-CoA. (S)-Hydroxydecanoyl-CoA <=> trans-Dec-2-enoyl-CoA + H2O (R04744, EC 4.2.1.17). Catalysed by 3-hydroxyacyl-CoA dehydrogenase / enoyl-CoA hydratase / 3-hydroxybutyryl-CoA epimerase: fadJ; 3-hydroxyacyl-CoA dehydrogenase / enoyl-CoA hydratase / 3-hydroxybutyryl-CoA epimerase / enoyl-CoA isomerase: fadB.
15) (S)-Hydroxydecanoyl-CoA <=> 3-Oxodecanoyl-CoA. Reaction R04743. No gene is listed for this step.
16) 3-Oxodecanoyl-CoA <=> Octanoyl-CoA + Acetyl-CoA. Octanoyl-CoA + Acetyl-CoA <=> CoA + 3-Oxodecanoyl-CoA (R03778, EC 2.3.1.16). Catalysed by acetyl-CoA acyltransferase: fadI, fadA.
17) Octanoyl-CoA <=> trans-Oct-2-enoyl-CoA. Octanoyl-CoA + FAD <=> trans-Oct-2-enoyl-CoA + FADH2 (R03777, EC 1.3.99.-). Catalysed by acyl-CoA dehydrogenase: GN242_16755.
18) trans-Oct-2-enoyl-CoA <=> (S)-3-Hydroxyoctanoyl-CoA. (S)-3-Hydroxyoctanoyl-CoA <=> trans-Oct-2-enoyl-CoA + H2O (R04746, EC 4.2.1.17). Catalysed by 3-hydroxyacyl-CoA dehydrogenase / enoyl-CoA hydratase / 3-hydroxybutyryl-CoA epimerase: fadJ; 3-hydroxyacyl-CoA dehydrogenase / enoyl-CoA hydratase / 3-hydroxybutyryl-CoA epimerase / enoyl-CoA isomerase: fadB.
19) (S)-3-Hydroxyoctanoyl-CoA <=> 3-Oxooctanoyl-CoA. (S)-3-Hydroxyoctanoyl-CoA + NAD+ <=> 3-Oxooctanoyl-CoA + NADH + H+ (R04745, EC 1.1.1.35). Catalysed by 3-hydroxyacyl-CoA dehydrogenase / enoyl-CoA hydratase / 3-hydroxybutyryl-CoA epimerase: fadJ; 3-hydroxyacyl-CoA dehydrogenase / enoyl-CoA hydratase / 3-hydroxybutyryl-CoA epimerase / enoyl-CoA isomerase: fadB.
20) 3-Oxooctanoyl-CoA <=> Hexanoyl-CoA + Acetyl-CoA. Hexanoyl-CoA + Acetyl-CoA <=> CoA + 3-Oxooctanoyl-CoA (R04747, EC 2.3.1.16). Catalysed by acetyl-CoA acyltransferase: fadI, fadA.
21) Hexanoyl-CoA <=> trans-Hex-2-enoyl-CoA. Hexanoyl-CoA + FAD <=> trans-Hex-2-enoyl-CoA + FADH2 (R04751, EC 1.3.99.-). Catalysed by acyl-CoA dehydrogenase: GN242_16755.
22) trans-Hex-2-enoyl-CoA <=> (S)-Hydroxyhexanoyl-CoA. (S)-Hydroxyhexanoyl-CoA <=> trans-Hex-2-enoyl-CoA + H2O (R04749, EC 4.2.1.17). Catalysed by 3-hydroxyacyl-CoA dehydrogenase / enoyl-CoA hydratase / 3-hydroxybutyryl-CoA epimerase: fadJ; 3-hydroxyacyl-CoA dehydrogenase / enoyl-CoA hydratase / 3-hydroxybutyryl-CoA epimerase / enoyl-CoA isomerase: fadB.
23) (S)-Hydroxyhexanoyl-CoA <=> 3-Oxohexanoyl-CoA. (S)-Hydroxyhexanoyl-CoA + NAD+ <=> 3-Oxohexanoyl-CoA + NADH + H+ (R04748, EC 1.1.1.35). Catalysed by 3-hydroxyacyl-CoA dehydrogenase / enoyl-CoA hydratase / 3-hydroxybutyryl-CoA epimerase: fadJ; 3-hydroxyacyl-CoA dehydrogenase / enoyl-CoA hydratase / 3-hydroxybutyryl-CoA epimerase / enoyl-CoA isomerase: fadB.
24) 3-Oxohexanoyl-CoA <=> Butanoyl-CoA + Acetyl-CoA. Acetyl-CoA + Butanoyl-CoA <=> CoA + 3-Oxohexanoyl-CoA (R01177, EC 2.3.1.16, 2.3.1.9). Catalysed by acetyl-CoA C-acetyltransferase: GN242_17420, GN242_20825; acetyl-CoA acyltransferase: fadI, fadA.
25) Butanoyl-CoA <=> Crotonoyl-CoA. Butanoyl-CoA + FAD <=> FADH2 + Crotonoyl-CoA (R01175, EC 1.3.99.-). Catalysed by acyl-CoA dehydrogenase: GN242_16755.
26) Crotonoyl-CoA <=> (S)-3-Hydroxybutanoyl-CoA. (S)-3-Hydroxybutanoyl-CoA <=> Crotonoyl-CoA + H2O (R03026, EC 4.2.1.17). Catalysed by 3-hydroxyacyl-CoA dehydrogenase / enoyl-CoA hydratase / 3-hydroxybutyryl-CoA epimerase: fadJ; 3-hydroxyacyl-CoA dehydrogenase / enoyl-CoA hydratase / 3-hydroxybutyryl-CoA epimerase / enoyl-CoA isomerase: fadB.
27) (S)-3-Hydroxybutanoyl-CoA <=> Acetoacetyl-CoA. (S)-3-Hydroxybutanoyl-CoA + NAD+ <=> Acetoacetyl-CoA + NADH + H+ (R01975, EC 1.1.1.35). Catalysed by 3-hydroxyacyl-CoA dehydrogenase / enoyl-CoA hydratase / 3-hydroxybutyryl-CoA epimerase: fadJ; 3-hydroxyacyl-CoA dehydrogenase / enoyl-CoA hydratase / 3-hydroxybutyryl-CoA epimerase / enoyl-CoA isomerase: fadB.
28) Acetoacetyl-CoA <=> Acetyl-CoA. 2 Acetyl-CoA <=> CoA + Acetoacetyl-CoA (R00238, EC 2.3.1.16, 2.3.1.9). Catalysed by acetyl-CoA C-acetyltransferase: GN242_17420, GN242_20825; acetyl-CoA acyltransferase: fadI, fadA.

Tetrahydrofolate biosynthesis, GTP => THF (module M00126, complete in this genome):
1) GTP <=> Formamidopyrimidine nucleoside triphosphate. GTP + H2O <=> Formamidopyrimidine nucleoside triphosphate (R00428, EC 3.5.4.16). Catalysed by GTP cyclohydrolase IA: folE (GN242_06870).
2) Formamidopyrimidine nucleoside triphosphate <=> 2,5-Diaminopyrimidine nucleoside triphosphate. Formamidopyrimidine nucleoside triphosphate + H2O <=> 2,5-Diaminopyrimidine nucleoside triphosphate + Formate (R05046, EC 3.5.4.16). Catalysed by GTP cyclohydrolase IA: folE.
3) 2,5-Diaminopyrimidine nucleoside triphosphate <=> 2,5-Diamino-6-(5'-triphosphoryl-3',4'-trihydroxy-2'-oxopentyl)-amino-4-oxopyrimidine (R05048, EC 3.5.4.16). Catalysed by GTP cyclohydrolase IA: folE.
4) 2,5-Diamino-6-(5'-triphosphoryl-3',4'-trihydroxy-2'-oxopentyl)-amino-4-oxopyrimidine <=> 7,8-Dihydroneopterin 3'-triphosphate. 7,8-Dihydroneopterin 3'-triphosphate + H2O <=> 2,5-Diamino-6-(5'-triphosphoryl-3',4'-trihydroxy-2'-oxopentyl)-amino-4-oxopyrimidine (R04639, EC 3.5.4.16). Catalysed by GTP cyclohydrolase IA: folE.
5) 7,8-Dihydroneopterin 3'-triphosphate <=> Dihydroneopterin phosphate. 7,8-Dihydroneopterin 3'-triphosphate + H2O <=> Dihydroneopterin phosphate + Diphosphate (R04638, EC 3.6.1.67). Catalysed by dihydroneopterin triphosphate diphosphatase: nudB (GN242_11460).
6) Dihydroneopterin phosphate <=> 7,8-Dihydroneopterin. Reaction R04621. No gene is listed for this step.
* Alternative to steps 5-6: 7,8-Dihydroneopterin 3'-triphosphate <=> 7,8-Dihydroneopterin. 7,8-Dihydroneopterin 3'-triphosphate + 3 H2O <=> 7,8-Dihydroneopterin + 3 Orthophosphate (R04620, EC 3.1.3.1). Catalysed by alkaline phosphatase: phoA (GN242_11740).
7) 7,8-Dihydroneopterin <=> 6-(Hydroxymethyl)-7,8-dihydropterin. 7,8-Dihydroneopterin <=> Glycolaldehyde + 6-(Hydroxymethyl)-7,8-dihydropterin (R03504, EC 4.1.2.25). Catalysed by 7,8-dihydroneopterin aldolase/epimerase/oxygenase: folB (GN242_02860).
8) 6-(Hydroxymethyl)-7,8-dihydropterin <=> 6-Hydroxymethyl-7,8-dihydropterin diphosphate. ATP + 6-(Hydroxymethyl)-7,8-dihydropterin <=> AMP + 6-Hydroxymethyl-7,8-dihydropterin diphosphate (R03503, EC 2.7.6.3). Catalysed by 2-amino-4-hydroxy-6-hydroxymethyldihydropteridine diphosphokinase: folK (GN242_17290).
9) From the product of step 7: 6-(Hydroxymethyl)-7,8-dihydropterin <=> Dihydropteroate. 6-(Hydroxymethyl)-7,8-dihydropterin + 4-Aminobenzoate <=> Dihydropteroate + H2O (R03066, EC 2.5.1.15). Catalysed by dihydropteroate synthase: folP (GN242_02430).
10) From the product of step 8: 6-Hydroxymethyl-7,8-dihydropterin diphosphate <=> Dihydropteroate. 6-Hydroxymethyl-7,8-dihydropterin diphosphate + 4-Aminobenzoate <=> Diphosphate + Dihydropteroate (R03067, EC 2.5.1.15). Catalysed by dihydropteroate synthase: folP.
11) Dihydropteroate <=> Dihydrofolate. ATP + Dihydropteroate + L-Glutamate <=> ADP + Orthophosphate + Dihydrofolate (R02237, EC 6.3.2.12, 6.3.2.17). Catalysed by dihydrofolate synthase / folylpolyglutamate synthase: folC (GN242_06240).
12) Dihydrofolate <=> Tetrahydrofolate. Tetrahydrofolate + NAD+ <=> Dihydrofolate + NADH + H+ (R00936, EC 1.5.1.3). Catalysed by dihydrofolate reductase: folA (GN242_17790). Alternatively: Tetrahydrofolate + NADP+ <=> Dihydrofolate + NADPH + H+ (R00939, EC 1.5.1.3). Catalysed by dihydrofolate reductase: folA.

Citrate cycle (TCA cycle, Krebs cycle) (module M00009, complete in this genome):
1) Acetyl-CoA + Oxaloacetate <=> Citrate. Citrate + CoA <=> Acetyl-CoA + H2O + Oxaloacetate (R00351, EC 2.3.3.1). Catalysed by citrate synthase: GN242_14645.
2) Citrate <=> Isocitrate. Citrate <=> cis-Aconitate + H2O (R01325, EC 4.2.1.3). Catalysed by aconitate hydratase: acnA (GN242_10715); aconitate hydratase 2 / 2-methylisocitrate dehydratase: acnB (GN242_17395). Then: Isocitrate <=> cis-Aconitate + H2O (R01900, EC 4.2.1.3). Catalysed by aconitate hydratase: acnA; aconitate hydratase 2 / 2-methylisocitrate dehydratase: acnB. Alternatively: Citrate <=> Isocitrate (R01324, EC 4.2.1.3). Catalysed by aconitate hydratase: acnA; aconitate hydratase 2 / 2-methylisocitrate dehydratase: acnB.
3) Isocitrate <=> 2-Oxoglutarate. Isocitrate + NADP+ <=> Oxalosuccinate + NADPH + H+ (R01899, EC 1.1.1.42). Catalysed by isocitrate dehydrogenase: GN242_08365. Then: Oxalosuccinate <=> 2-Oxoglutarate + CO2 (R00268, EC 1.1.1.42). Catalysed by isocitrate dehydrogenase: GN242_08365. Alternatively: Isocitrate + NADP+ <=> 2-Oxoglutarate + CO2 + NADPH + H+ (R00267, EC 1.1.1.42). Catalysed by isocitrate dehydrogenase: GN242_08365.
4) 2-Oxoglutarate + Enzyme N6-(lipoyl)lysine => [Dihydrolipoyllysine-residue succinyltransferase] S-succinyldihydrolipoyllysine. 2-Oxoglutarate + Thiamin diphosphate <=> 3-Carboxy-1-hydroxypropyl-ThPP + CO2 (R00621, EC 1.2.4.2). Catalysed by 2-oxoglutarate dehydrogenase E1 component: sucA (GN242_14620). Then: 3-Carboxy-1-hydroxypropyl-ThPP + Enzyme N6-(lipoyl)lysine <=> [Dihydrolipoyllysine-residue succinyltransferase] S-succinyldihydrolipoyllysine + Thiamin diphosphate (R03316, EC 1.2.4.2). Catalysed by 2-oxoglutarate dehydrogenase E1 component: sucA. Alternatively: 2-Oxoglutarate + Enzyme N6-(lipoyl)lysine <=> [Dihydrolipoyllysine-residue succinyltransferase] S-succinyldihydrolipoyllysine + CO2 (R01700, EC 1.2.4.2). Catalysed by 2-oxoglutarate dehydrogenase E1 component: sucA.
5) [Dihydrolipoyllysine-residue succinyltransferase] S-succinyldihydrolipoyllysine => Succinyl-CoA + Enzyme N6-(dihydrolipoyl)lysine. Succinyl-CoA + Enzyme N6-(dihydrolipoyl)lysine <=> CoA + [Dihydrolipoyllysine-residue succinyltransferase] S-succinyldihydrolipoyllysine (R02570, EC 2.3.1.61). Catalysed by 2-oxoglutarate dehydrogenase E2 component (dihydrolipoamide succinyltransferase): odhB (GN242_14615).
6) Enzyme N6-(dihydrolipoyl)lysine <=> Enzyme N6-(lipoyl)lysine. Enzyme N6-(dihydrolipoyl)lysine + NAD+ <=> Enzyme N6-(lipoyl)lysine + NADH + H+ (R07618, EC 1.8.1.4). Catalysed by dihydrolipoyl dehydrogenase: lpdA (GN242_17460).
7) Succinyl-CoA <=> Succinate. ATP + Succinate + CoA <=> ADP + Orthophosphate + Succinyl-CoA (R00405, EC 6.2.1.5). Catalysed by succinyl-CoA synthetase alpha subunit: sucD (GN242_14605); succinyl-CoA synthetase beta subunit: sucC (GN242_14610).
8) Succinate <=> Fumarate. Quinone + Succinate <=> Hydroquinone + Fumarate (R02164, EC 1.3.5.1). Catalysed by succinate dehydrogenase flavoprotein subunit: sdhA (GN242_14630); succinate dehydrogenase iron-sulfur subunit: sdhB (GN242_14625); succinate dehydrogenase cytochrome b subunit: sdhC (GN242_14640); succinate dehydrogenase membrane anchor subunit: sdhD (GN242_14635); succinate dehydrogenase flavoprotein subunit: frdA (GN242_18825); succinate dehydrogenase iron-sulfur subunit: GN242_18830; succinate dehydrogenase subunit C: frdC (GN242_18835); succinate dehydrogenase subunit D: frdD (GN242_18840).
9) Fumarate <=> (S)-Malate. (S)-Malate <=> Fumarate + H2O (R01082, EC 4.2.1.2). Catalysed by fumarate hydratase, class I: GN242_08550; fumarate hydratase, class II: fumC (GN242_09490).
10) (S)-Malate <=> Oxaloacetate. (S)-Malate + NAD+ <=> Oxaloacetate + NADH + H+ (R00342, EC 1.1.1.37). Catalysed by malate dehydrogenase: mdh (GN242_02185). Alternatively: (S)-Malate + Quinone <=> Oxaloacetate + Hydroquinone (R00361, EC 1.1.5.4). Catalysed by malate dehydrogenase (quinone): mqo (GN242_10375), mqo (GN242_20510).

De novo purine biosynthesis, PRPP + glutamine => IMP (module M00048, complete in this genome):
1) 5-Phospho-alpha-D-ribose 1-diphosphate + L-Glutamine <=> 5-Phosphoribosylamine. 5-Phosphoribosylamine + Diphosphate + L-Glutamate <=> L-Glutamine + 5-Phospho-alpha-D-ribose 1-diphosphate + H2O (R01072, EC 2.4.2.14). Catalysed by amidophosphoribosyltransferase: purF (GN242_06255).
2) 5-Phosphoribosylamine <=> 5'-Phosphoribosylglycinamide. ATP + 5-Phosphoribosylamine + Glycine <=> ADP + Orthophosphate + 5'-Phosphoribosylglycinamide (R04144, EC 6.3.4.13). Catalysed by phosphoribosylamine---glycine ligase: purD (GN242_19685).
3) 5'-Phosphoribosylglycinamide <=> 5'-Phosphoribosyl-N-formylglycinamide. 10-Formyltetrahydrofolate + 5'-Phosphoribosylglycinamide <=> Tetrahydrofolate + 5'-Phosphoribosyl-N-formylglycinamide (R04325, EC 2.1.2.2). Catalysed by phosphoribosylglycinamide formyltransferase 1: purN (GN242_05390). Alternatively: Formate + ATP + 5'-Phosphoribosylglycinamide <=> ADP + Orthophosphate + 5'-Phosphoribosyl-N-formylglycinamide (R06974, EC 6.3.1.21). Catalysed by phosphoribosylglycinamide formyltransferase 2: purT (GN242_11385).
4) 5'-Phosphoribosyl-N-formylglycinamide <=> 2-(Formamido)-N1-(5'-phosphoribosyl)acetamidine. ATP + 5'-Phosphoribosyl-N-formylglycinamide + L-Glutamine + H2O <=> ADP + Orthophosphate + 2-(Formamido)-N1-(5'-phosphoribosyl)acetamidine + L-Glutamate (R04463, EC 6.3.5.3). Catalysed by phosphoribosylformylglycinamidine synthase: purL (GN242_05115).
5) 2-(Formamido)-N1-(5'-phosphoribosyl)acetamidine <=> Aminoimidazole ribotide. ATP + 2-(Formamido)-N1-(5'-phosphoribosyl)acetamidine <=> ADP + Orthophosphate + Aminoimidazole ribotide (R04208, EC 6.3.3.1). Catalysed by phosphoribosylformylglycinamidine cyclo-ligase: purM (GN242_05395).
6) Aminoimidazole ribotide <=> 5-Carboxyamino-1-(5-phospho-D-ribosyl)imidazole. ATP + Aminoimidazole ribotide + HCO3- <=> ADP + Orthophosphate + 5-Carboxyamino-1-(5-phospho-D-ribosyl)imidazole (R07404, EC 6.3.4.18). Catalysed by 5-(carboxyamino)imidazole ribonucleotide synthase: purK (GN242_15760).
7) 5-Carboxyamino-1-(5-phospho-D-ribosyl)imidazole <=> 1-(5-Phospho-D-ribosyl)-5-amino-4-imidazolecarboxylate (R07405, EC 5.4.99.18). Catalysed by 5-(carboxyamino)imidazole ribonucleotide mutase: purE (GN242_15755).
8) 1-(5-Phospho-D-ribosyl)-5-amino-4-imidazolecarboxylate <=> 1-(5'-Phosphoribosyl)-5-amino-4-(N-succinocarboxamide)-imidazole. ATP + 1-(5-Phospho-D-ribosyl)-5-amino-4-imidazolecarboxylate + L-Aspartate <=> ADP + Orthophosphate + 1-(5'-Phosphoribosyl)-5-amino-4-(N-succinocarboxamide)-imidazole (R04591, EC 6.3.2.6). Catalysed by phosphoribosylaminoimidazole-succinocarboxamide synthase: purC (GN242_05460).
9) 1-(5'-Phosphoribosyl)-5-amino-4-(N-succinocarboxamide)-imidazole <=> 1-(5'-Phosphoribosyl)-5-amino-4-imidazolecarboxamide. 1-(5'-Phosphoribosyl)-5-amino-4-(N-succinocarboxamide)-imidazole <=> Fumarate + 1-(5'-Phosphoribosyl)-5-amino-4-imidazolecarboxamide (R04559, EC 4.3.2.2). Catalysed by adenylosuccinate lyase: purB (GN242_08340).
10) 1-(5'-Phosphoribosyl)-5-amino-4-imidazolecarboxamide <=> 1-(5'-Phosphoribosyl)-5-formamido-4-imidazolecarboxamide. 10-Formyltetrahydrofolate + 1-(5'-Phosphoribosyl)-5-amino-4-imidazolecarboxamide <=> Tetrahydrofolate + 1-(5'-Phosphoribosyl)-5-formamido-4-imidazolecarboxamide (R04560, EC 2.1.2.3). Catalysed by phosphoribosylaminoimidazolecarboxamide formyltransferase / IMP cyclohydrolase: purH (GN242_19680).
11) 1-(5'-Phosphoribosyl)-5-formamido-4-imidazolecarboxamide <=> IMP. IMP + H2O <=> 1-(5'-Phosphoribosyl)-5-formamido-4-imidazolecarboxamide (R01127, EC 3.5.4.10). Catalysed by phosphoribosylaminoimidazolecarboxamide formyltransferase / IMP cyclohydrolase: purH.

Methionine salvage pathway (module M00034, complete in this genome):
1) L-Methionine <=> S-Adenosyl-L-methionine. Orthophosphate + Diphosphate + S-Adenosyl-L-methionine <=> ATP + L-Methionine + H2O (R00177, EC 2.5.1.6). Catalysed by S-adenosylmethionine synthetase: metK (GN242_03685).
2) S-Adenosyl-L-methionine <=> S-Adenosylmethioninamine. S-Adenosyl-L-methionine + H+ <=> S-Adenosylmethioninamine + CO2 (R00178, EC 4.1.1.50). Catalysed by S-adenosylmethionine decarboxylase: speD (GN242_17385).
3) S-Adenosylmethioninamine <=> 5'-Methylthioadenosine. S-Adenosylmethioninamine + Putrescine <=> 5'-Methylthioadenosine + Spermidine (R01920, EC 2.5.1.16). Catalysed by spermidine synthase: speE (GN242_17380).
4) 5'-Methylthioadenosine <=> 5-Methylthio-D-ribose. 5'-Methylthioadenosine + H2O <=> Adenine + 5-Methylthio-D-ribose (R01401, EC 3.2.2.9). Catalysed by adenosylhomocysteine nucleosidase: mtnN (GN242_17160).
5) 5-Methylthio-D-ribose <=> S-Methyl-5-thio-D-ribose 1-phosphate. ATP + 5-Methylthio-D-ribose <=> ADP + S-Methyl-5-thio-D-ribose 1-phosphate (R04143, EC 2.7.1.100). Catalysed by 5-methylthioribose kinase: GN242_16765.
